One subsystem of AGORA2 Mycobacterium abscessus 5S 1212, a genome-scale metabolic model of Mycobacterium abscessus 5S 1212, version 2.01: 24 reactions and 19 genes.
Reactions are grouped by the subsystem they have in other AGORA2 strains.

1. 4-amino-4-deoxychorismate synthase, EC 2.6.1.85
   chorismate + L-glutamine => 4-amino-4-deoxychorismate + L-glutamate  (cytoplasm)
   Genes: 1001733.3.3989_21.peg or 1001733.3.502_22.peg

2. 4-aminobenzoate synthase, EC 4.1.3.38
   4-amino-4-deoxychorismate => 4-Aminobenzoate + proton + Pyruvate  (cytoplasm)
   Genes: 1001733.3.4820.peg

3. dihydropteroate synthase, EC 2.5.1.15
   2-Amino-4-hydroxy-6-hydroxymethyl-7,8-dihydropteridine + 4-Aminobenzoate => Dihydropteroate + Water  (cytoplasm)
   Genes: HJ86_RS01010

4. dihydrofolate synthase, EC 6.3.2.12
   ATP + Dihydropteroate + L-glutamate => ADP + 7,8-Dihydrofolate + proton + hydrogenphosphate  (cytoplasm)
   Genes: 1001733.3.993_11_19.peg

5. dihydrofolate reductase, EC 1.5.1.3
   7,8-Dihydrofolate + Nicotinamide adenine dinucleotide phosphate <=> Folate + Nicotinamide adenine dinucleotide phosphate - reduced  (cytoplasm)
   Genes: HJ86_RS15600

6. Dihydrofolate Reductase, EC 1.5.1.3
   7,8-Dihydrofolate + proton + Nicotinamide adenine dinucleotide phosphate - reduced <=> Nicotinamide adenine dinucleotide phosphate + 5,6,7,8-Tetrahydrofolate  (cytoplasm)
   Genes: 1001733.3.1991_12.peg

7. TetrahydrofolateL-glutamate gamma-ligase (ADP-forming), EC 6.3.2.17
   ATP + L-glutamate + 5,6,7,8-Tetrahydrofolate => ADP + proton + hydrogenphosphate + Tetrahydrofolyl-[Glu](2)  (cytoplasm)
   Genes: 1001733.3.993_11_19.peg

8. dihydropteroate synthase, EC 2.5.1.15
   2-Amino-4-hydroxy-6-hydroxymethyl-7,8-dihydropteridine diphosphate + 4-Aminobenzoate => Dihydropteroate + Diphosphate  (cytoplasm)
   Genes: 1001733.3.5017.peg

9. Folylpolyglutamate Synthetase (10Fthf), EC 6.3.2.17
   10-Formyltetrahydrofolate + ATP + 4 L-glutamate => 10-formyltetrahydrofolate-[Glu](5) + ADP + 3 Water + proton + hydrogenphosphate  (cytoplasm)
   Genes: HJ86_RS20470 and HJ86_RS20470

10. alkaline phosphatase (Dihydroneopterin), EC 3.1.3.1
   7,8-dihydroneopterin 3-triphosphate(4-) + 3 Water => Dihydroneopterin + 2 proton + 3 hydrogenphosphate  (cytoplasm)
   Genes: HJ86_RS05815

11. dihydroneopterin aldolase, EC 4.1.2.25
   Dihydroneopterin => 2-Amino-4-hydroxy-6-hydroxymethyl-7,8-dihydropteridine + glycolaldehyde  (cytoplasm)
   Genes: 1001733.3.5016_7.peg

12. 2-amino-4-hydroxy-6-hydroxymethyldihydropteridine diphosphokinase, EC 2.7.6.3
   2-Amino-4-hydroxy-6-hydroxymethyl-7,8-dihydropteridine + ATP => 2-Amino-4-hydroxy-6-hydroxymethyl-7,8-dihydropteridine diphosphate + AMP + proton  (cytoplasm)
   Genes: 1001733.3.5015.peg

13. Meso-diaminopimelate D-dehydrogenase, EC 1.4.1.16
   meso-2,6-Diaminoheptanedioate + Water + Nicotinamide adenine dinucleotide phosphate <=> proton + L-2-Amino-6-oxopimelate + Nicotinamide adenine dinucleotide phosphate - reduced + Ammonium  (cytoplasm)
   Genes: 1001733.3.534.peg or 1001733.3.805.peg

14. Dihydroneopterin triphosphate pyrophosphatase, EC 3.6.1.-
   7,8-dihydroneopterin 3-triphosphate(4-) + Water => Dihydroneopterin monophosphate + proton + Diphosphate  (cytoplasm)

15. Dihydroneopterin monophosphate dephosphorylase, EC 3.6.1.-
   Dihydroneopterin monophosphate + Water => Dihydroneopterin + hydrogenphosphate  (cytoplasm)

16. 5-Formethyltetrahydrofolate Cyclo-Ligase, EC 6.3.3.2
   5-formyltetrahydrofolate(2-) + ATP => ADP + 5,10-Methenyltetrahydrofolate + hydrogenphosphate  (cytoplasm)
   Genes: HJ86_RS23010

17. Methenyltetrahydrofolate Cyclohydrolase, EC 3.5.4.9
   Water + 5,10-Methenyltetrahydrofolate <=> 10-Formyltetrahydrofolate + proton  (cytoplasm)
   Genes: HJ86_RS12290 and HJ86_RS12290

18. formyltetrahydrofolate deformylase, EC 3.5.1.10
   10-Formyltetrahydrofolate + Water => Formate + proton + 5,6,7,8-Tetrahydrofolate  (cytoplasm)
   Genes: HJ86_RS22005

19. Methylenetetrahydrofolate Dehydrogenase (NADP), EC 1.5.1.5
   5,10-Methylenetetrahydrofolate + Nicotinamide adenine dinucleotide phosphate <=> 5,10-Methenyltetrahydrofolate + Nicotinamide adenine dinucleotide phosphate - reduced  (cytoplasm)
   Genes: HJ86_RS12290 and HJ86_RS12290

20. methylenetetrahydrofolate reductase NADPH2, EC 1.5.1.20
   5-Methyltetrahydrofolate + Nicotinamide adenine dinucleotide phosphate <=> 2 proton + 5,10-Methylenetetrahydrofolate + Nicotinamide adenine dinucleotide phosphate - reduced  (cytoplasm)
   Genes: HJ86_RS18945

21. GTP 7, 8-8, 9-Dihydrolase, EC 3.5.4.16
   GTP + Water => Formamidopyrimidine nucleoside triphosphate  (cytoplasm)
   Genes: HJ86_RS01005

22. Formamidopyrimidine Nucleoside Triphosphate 7, 8-8, 9-Dihydrolase, EC 3.5.4.16
   Formamidopyrimidine nucleoside triphosphate + Water => 2,5-Diaminopyrimidine nucleoside triphosphate + Formate + proton  (cytoplasm)
   Genes: HJ86_RS01005

23. GTP 7, 8-8, 9-Dihydrolase, EC 3.5.4.16
   2,5-Diaminopyrimidine nucleoside triphosphate => 2,5-Diamino-6-(5-triphosphoryl-3,4-trihydroxy-2-oxopentyl)- amino-4-oxopyrimidine  (cytoplasm)
   Genes: HJ86_RS01005

24. 2-Amino-4-Hydroxy-6- (Erythro-1, 2, 3-Trihydroxypropyl) Dihydropteridine Triphosphate 7, 8-8, 9-Dihydrolase, EC 3.5.4.16
   7,8-dihydroneopterin 3-triphosphate(4-) + Water => 2,5-Diamino-6-(5-triphosphoryl-3,4-trihydroxy-2-oxopentyl)- amino-4-oxopyrimidine  (cytoplasm)
   Genes: HJ86_RS01005

Subsystem: Folate metabolism